A KEGG organism pathway
Organism: Clavibacter californiensis (Prokaryotes > Bacteria > Actinomycetota > Clavibacter)
The steps and any description are KEGG's general ones. This genome's genes are matched to them by orthology.
Only part of this genome's gene assignments is listed here.

## Reaction sequence 1
1) Pyruvate => (S)-2-Acetolactate. (S)-2-Acetolactate + CO2 <=> 2 Pyruvate (R00226, EC 2.2.1.6). Catalysed by acetolactate synthase I/II/III large subunit: FGD68_07560; acetolactate synthase I/III small subunit: ilvN (FGD68_07565).
2) (S)-2-Acetolactate <=> 3-Hydroxy-3-methyl-2-oxobutanoic acid (R05071, EC 1.1.1.86). Catalysed by ketol-acid reductoisomerase: ilvC (FGD68_07570).
3) 3-Hydroxy-3-methyl-2-oxobutanoic acid => (R)-2,3-Dihydroxy-3-methylbutanoate. (R)-2,3-Dihydroxy-3-methylbutanoate + NADP+ <=> 3-Hydroxy-3-methyl-2-oxobutanoic acid + NADPH + H+ (R04440, EC 1.1.1.86). Catalysed by ketol-acid reductoisomerase: ilvC.
- Alternative to steps 2-3: (S)-2-Acetolactate => (R)-2,3-Dihydroxy-3-methylbutanoate. (R)-2,3-Dihydroxy-3-methylbutanoate + NADP+ <=> (S)-2-Acetolactate + NADPH + H+ (R04439, EC 1.1.1.86). Catalysed by ketol-acid reductoisomerase: ilvC.
4) (R)-2,3-Dihydroxy-3-methylbutanoate => 3-Methyl-2-oxobutanoic acid. (R)-2,3-Dihydroxy-3-methylbutanoate <=> 3-Methyl-2-oxobutanoic acid + H2O (R04441, EC 4.2.1.9). Catalysed by dihydroxy-acid dehydratase: ilvD (FGD68_07555).
5) 3-Methyl-2-oxobutanoic acid <=> L-Valine. L-Valine + 2-Oxoglutarate <=> 3-Methyl-2-oxobutanoic acid + L-Glutamate (R01214, EC 2.6.1.42). Catalysed by branched-chain amino acid aminotransferase: FGD68_07615.
6) New starting compound: 2-Oxobutanoate => (S)-2-Aceto-2-hydroxybutanoate. Pyruvate + 2-Oxobutanoate <=> (S)-2-Aceto-2-hydroxybutanoate + CO2 (R08648, EC 2.2.1.6). Catalysed by acetolactate synthase I/II/III large subunit: FGD68_07560; acetolactate synthase I/III small subunit: ilvN.
7) (S)-2-Aceto-2-hydroxybutanoate <=> (R)-3-Hydroxy-3-methyl-2-oxopentanoate (R05069, EC 1.1.1.86). Catalysed by ketol-acid reductoisomerase: ilvC.
8) (R)-3-Hydroxy-3-methyl-2-oxopentanoate => (R)-2,3-Dihydroxy-3-methylpentanoate. (R)-2,3-Dihydroxy-3-methylpentanoate + NADP+ <=> (R)-3-Hydroxy-3-methyl-2-oxopentanoate + NADPH + H+ (R05068, EC 1.1.1.86). Catalysed by ketol-acid reductoisomerase: ilvC.
9) (R)-2,3-Dihydroxy-3-methylpentanoate => (S)-3-Methyl-2-oxopentanoic acid. (R)-2,3-Dihydroxy-3-methylpentanoate <=> (S)-3-Methyl-2-oxopentanoic acid + H2O (R05070, EC 4.2.1.9). Catalysed by dihydroxy-acid dehydratase: ilvD.
10) (S)-3-Methyl-2-oxopentanoic acid <=> L-Isoleucine. L-Isoleucine + 2-Oxoglutarate <=> (S)-3-Methyl-2-oxopentanoic acid + L-Glutamate (R02199, EC 2.6.1.42). Catalysed by branched-chain amino acid aminotransferase: FGD68_07615.

## Reaction sequence 2
1) Oxaloacetate + Acetyl-CoA => Citrate. Citrate + CoA <=> Acetyl-CoA + H2O + Oxaloacetate (R00351, EC 2.3.3.1, 2.3.3.5). Catalysed by citrate synthase: FGD68_13325; 2-methylcitrate synthase: FGD68_14165.
2) Citrate => Isocitrate. Citrate <=> cis-Aconitate + H2O (R01325, EC 4.2.1.3). Catalysed by aconitate hydratase A / 2-methylisocitrate dehydratase: acnA (FGD68_10725). Then: Isocitrate <=> cis-Aconitate + H2O (R01900, EC 4.2.1.3). Catalysed by aconitate hydratase A / 2-methylisocitrate dehydratase: acnA. Alternatively: Citrate <=> Isocitrate (R01324, EC 4.2.1.3). Catalysed by aconitate hydratase A / 2-methylisocitrate dehydratase: acnA.
3) Isocitrate => 2-Oxoglutarate. Isocitrate + NADP+ <=> Oxalosuccinate + NADPH + H+ (R01899, EC 1.1.1.42). Catalysed by isocitrate dehydrogenase: FGD68_14985. Then: Oxalosuccinate <=> 2-Oxoglutarate + CO2 (R00268, EC 1.1.1.42). Catalysed by isocitrate dehydrogenase: FGD68_14985. Alternatively: Isocitrate + NADP+ <=> 2-Oxoglutarate + CO2 + NADPH + H+ (R00267, EC 1.1.1.42). Catalysed by isocitrate dehydrogenase: FGD68_14985.

## Reaction sequence 3
1) L-Glutamate => N-Acetyl-L-glutamate. Acetyl-CoA + L-Glutamate <=> CoA + N-Acetyl-L-glutamate (R00259, EC 2.3.1.1). Catalysed by amino-acid N-acetyltransferase: FGD68_00990; glutamate N-acetyltransferase / amino-acid N-acetyltransferase: argJ (FGD68_12440); N-acetylglutamate synthase: FGD68_03550.
2) N-Acetyl-L-glutamate => N-Acetyl-L-glutamate 5-phosphate. ATP + N-Acetyl-L-glutamate <=> ADP + N-Acetyl-L-glutamate 5-phosphate (R02649, EC 2.7.2.8). Catalysed by acetylglutamate kinase: argB (FGD68_12435).
3) N-Acetyl-L-glutamate 5-phosphate => N-Acetyl-L-glutamate 5-semialdehyde. N-Acetyl-L-glutamate 5-semialdehyde + Orthophosphate + NADP+ <=> N-Acetyl-L-glutamate 5-phosphate + NADPH + H+ (R03443, EC 1.2.1.38). Catalysed by N-acetyl-gamma-glutamyl-phosphate reductase: argC (FGD68_12445).
4) N-Acetyl-L-glutamate 5-semialdehyde => N-Acetylornithine. N-Acetylornithine + 2-Oxoglutarate <=> N-Acetyl-L-glutamate 5-semialdehyde + L-Glutamate (R02283, EC 2.6.1.11). Catalysed by acetylornithine/N-succinyldiaminopimelate aminotransferase: FGD68_12430.
5) N-Acetylornithine => L-Ornithine. N-Acetylornithine + L-Glutamate <=> L-Ornithine + N-Acetyl-L-glutamate (R02282, EC 2.3.1.35). Catalysed by glutamate N-acetyltransferase / amino-acid N-acetyltransferase: argJ.

## Reaction sequence 4
1) 3-Methyl-2-oxobutanoic acid + Acetyl-CoA => alpha-Isopropylmalate. alpha-Isopropylmalate + CoA <=> Acetyl-CoA + 3-Methyl-2-oxobutanoic acid + H2O (R01213, EC 2.3.3.13). Catalysed by 2-isopropylmalate synthase: leuA (FGD68_10280).
2) alpha-Isopropylmalate => (2R,3S)-3-Isopropylmalate. alpha-Isopropylmalate <=> 2-Isopropylmaleate + H2O (R03968, EC 4.2.1.33). Catalysed by 3-isopropylmalate/(R)-2-methylmalate dehydratase large subunit: leuC (FGD68_09080); 3-isopropylmalate/(R)-2-methylmalate dehydratase small subunit: leuD (FGD68_09085). Then: (2R,3S)-3-Isopropylmalate <=> 2-Isopropylmaleate + H2O (R04001, EC 4.2.1.33). Catalysed by 3-isopropylmalate/(R)-2-methylmalate dehydratase large subunit: leuC; 3-isopropylmalate/(R)-2-methylmalate dehydratase small subunit: leuD.
3) (2R,3S)-3-Isopropylmalate => 4-Methyl-2-oxopentanoate. (2R,3S)-3-Isopropylmalate + NAD+ <=> (2S)-2-Isopropyl-3-oxosuccinate + NADH + H+ (R04426, EC 1.1.1.85). Catalysed by 3-isopropylmalate dehydrogenase: FGD68_07610. Then: 4-Methyl-2-oxopentanoate + CO2 <=> (2S)-2-Isopropyl-3-oxosuccinate (R01652). Non-enzymatic.

## Reaction sequence 5 (genes listed for only part of it)
1) L-Aspartate => 4-Phospho-L-aspartate. ATP + L-Aspartate <=> ADP + 4-Phospho-L-aspartate (R00480, EC 2.7.2.4). Catalysed by aspartate kinase: FGD68_06590.
2) 4-Phospho-L-aspartate => L-Aspartate 4-semialdehyde. L-Aspartate 4-semialdehyde + Orthophosphate + NADP+ <=> 4-Phospho-L-aspartate + NADPH + H+ (R02291, EC 1.2.1.11). Catalysed by aspartate-semialdehyde dehydrogenase: FGD68_06595.
3) L-Aspartate 4-semialdehyde => L-2,4-Diaminobutanoate. L-Glutamate + L-Aspartate 4-semialdehyde <=> 2-Oxoglutarate + L-2,4-Diaminobutanoate (R06977, EC 2.6.1.76). Catalysed by diaminobutyrate-2-oxoglutarate transaminase: ectB (FGD68_01595).
4) L-2,4-Diaminobutanoate => N(gamma)-Acetyldiaminobutyrate. Reaction R06978.
5) N(gamma)-Acetyldiaminobutyrate => Ectoine. Reaction R06979.

## Reaction sequence 6 (genes listed for only part of it)
1) Pyruvate => (R)-2-Methylmalate. Reaction R07399.
2) (R)-2-Methylmalate => 2-Methylmaleate. (R)-2-Methylmalate <=> 2-Methylmaleate + H2O (R03896, EC 4.2.1.35). Catalysed by 3-isopropylmalate/(R)-2-methylmalate dehydratase large subunit: leuC; 3-isopropylmalate/(R)-2-methylmalate dehydratase small subunit: leuD.
3) 2-Methylmaleate => D-erythro-3-Methylmalate. 2-Methylmaleate + H2O <=> D-erythro-3-Methylmalate (R03898, EC 4.2.1.35). Catalysed by 3-isopropylmalate/(R)-2-methylmalate dehydratase large subunit: leuC; 3-isopropylmalate/(R)-2-methylmalate dehydratase small subunit: leuD.
4) D-erythro-3-Methylmalate => 2-Oxobutanoate. 2-Oxobutanoate + CO2 + NADH + H+ <=> D-erythro-3-Methylmalate + NAD+ (R00994, EC 1.1.1.85). Catalysed by 3-isopropylmalate dehydrogenase: FGD68_07610.

## Further reactions
- Links 2-Oxoglutarate + L-Phenylalanine and L-Glutamate + Phenylpyruvate. L-Phenylalanine + 2-Oxoglutarate <=> Phenylpyruvate + L-Glutamate (R00694, EC 2.6.1.1). Catalysed by aspartate aminotransferase: FGD68_01130.
- Links 2-Oxoglutarate + L-Tyrosine and L-Glutamate + 3-(4-Hydroxyphenyl)pyruvate. L-Tyrosine + 2-Oxoglutarate <=> 3-(4-Hydroxyphenyl)pyruvate + L-Glutamate (R00734, EC 2.6.1.1). Catalysed by aspartate aminotransferase: FGD68_01130.
- 2-Oxoglutarate => Succinyl-CoA. 2-Oxoglutarate + CoA + NAD+ <=> Succinyl-CoA + CO2 + NADH + H+ (R08549, EC 1.2.1.105). Catalysed by dihydrolipoyl dehydrogenase: lpdA (FGD68_10640); multifunctional 2-oxoglutarate metabolism enzyme: FGD68_08985.
- 2-Oxoadipate => Glutaryl-CoA. 2-Oxoadipate + CoA + NAD+ <=> Glutaryl-CoA + CO2 + NADH + H+ (R01933, EC 1.2.1.-). Catalysed by dihydrolipoyl dehydrogenase: lpdA.
- 2-Oxoadipate <=> L-2-Aminoadipate. L-2-Aminoadipate + 2-Oxoglutarate <=> 2-Oxoadipate + L-Glutamate (R01939, EC 2.6.1.39). Catalysed by 2-aminoadipate transaminase: FGD68_02140.
- Pyruvate => Acetyl-CoA. Pyruvate + CoA + NAD+ <=> Acetyl-CoA + CO2 + NADH + H+ (R00209, EC 1.2.1.104). Catalysed by pyruvate dehydrogenase E1 component: aceE (FGD68_10525); dihydrolipoyl dehydrogenase: lpdA; pyruvate dehydrogenase E2 component (dihydrolipoyllysine-residue acetyltransferase): sucB (FGD68_10635).
- 3-Methyl-2-oxobutanoic acid => 2-Methylpropanoyl-CoA. 3-Methyl-2-oxobutanoic acid + CoA + NAD+ <=> 2-Methylpropanoyl-CoA + CO2 + NADH + H+ (R01210, EC 1.2.1.25). Catalysed by 2-oxoisovalerate dehydrogenase E1 component subunit alpha: FGD68_02015; 2-oxoisovalerate dehydrogenase E1 component subunit beta: FGD68_02010; dihydrolipoyl dehydrogenase: lpdA; 2-oxoisovalerate dehydrogenase E2 component (dihydrolipoyl transacylase): FGD68_02005.
- 2-Oxobutanoate <=> (S)-2-Aminobutanoate. (S)-2-Aminobutanoate + 2-Oxoglutarate <=> 2-Oxobutanoate + L-Glutamate (R10991, EC 2.6.1.42). Catalysed by branched-chain amino acid aminotransferase: FGD68_07615.
- (S)-3-Methyl-2-oxopentanoic acid => (S)-2-Methylbutanoyl-CoA. (S)-3-Methyl-2-oxopentanoic acid + CoA + NAD+ <=> (S)-2-Methylbutanoyl-CoA + CO2 + NADH + H+ (R03171, EC 1.2.1.25). Catalysed by 2-oxoisovalerate dehydrogenase E1 component subunit alpha: FGD68_02015; 2-oxoisovalerate dehydrogenase E1 component subunit beta: FGD68_02010; dihydrolipoyl dehydrogenase: lpdA; 2-oxoisovalerate dehydrogenase E2 component (dihydrolipoyl transacylase): FGD68_02005.
- Oxaloacetate <=> L-Aspartate. L-Aspartate + 2-Oxoglutarate <=> Oxaloacetate + L-Glutamate (R00355, EC 2.6.1.1). Catalysed by aspartate aminotransferase: FGD68_01130.
- alpha-Isopropylmalate => (2R,3S)-3-Isopropylmalate. (2R,3S)-3-Isopropylmalate <=> alpha-Isopropylmalate (R10170, EC 4.2.1.33). Catalysed by 3-isopropylmalate/(R)-2-methylmalate dehydratase large subunit: leuC; 3-isopropylmalate/(R)-2-methylmalate dehydratase small subunit: leuD.
- (2R,3S)-3-Isopropylmalate => 4-Methyl-2-oxopentanoate. (2R,3S)-3-Isopropylmalate + NAD+ <=> 4-Methyl-2-oxopentanoate + CO2 + NADH + H+ (R10052, EC 1.1.1.85). Catalysed by 3-isopropylmalate dehydrogenase: FGD68_07610.
- 4-Methyl-2-oxopentanoate <=> L-Leucine. L-Leucine + 2-Oxoglutarate <=> 4-Methyl-2-oxopentanoate + L-Glutamate (R01090, EC 2.6.1.42). Catalysed by branched-chain amino acid aminotransferase: FGD68_07615.
- 4-Methyl-2-oxopentanoate => 3-Methylbutanoyl-CoA. 4-Methyl-2-oxopentanoate + CoA + NAD+ <=> 3-Methylbutanoyl-CoA + CO2 + NADH + H+ (R01651, EC 1.2.1.25). Catalysed by 2-oxoisovalerate dehydrogenase E1 component subunit alpha: FGD68_02015; 2-oxoisovalerate dehydrogenase E1 component subunit beta: FGD68_02010; dihydrolipoyl dehydrogenase: lpdA; 2-oxoisovalerate dehydrogenase E2 component (dihydrolipoyl transacylase): FGD68_02005.
- L-Alanine <=> Pyruvate. L-Alanine + Glyoxylate <=> Pyruvate + Glycine (R00369, EC 2.6.1.-). Catalysed by 2-aminoadipate transaminase: FGD68_02140.
- 2-(2'-Methylthio)ethylmalic acid <=> 3-(2'-Methylthio)ethylmalic acid (R08620, EC 4.2.1.170). Catalysed by 3-isopropylmalate/(R)-2-methylmalate dehydratase large subunit: leuC.
- Links 2-Oxo-5-methylthiopentanoic acid and Homomethionine. 2-Oxo-5-methylthiopentanoic acid + L-Amino acid <=> Homomethionine + 2-Oxo acid (R08622, EC 2.6.1.-). Catalysed by branched-chain amino acid aminotransferase: FGD68_07615.
- 2-(3'-Methylthio)propylmalic acid <=> 3-(3'-Methylthio)propylmalic acid (R08624, EC 4.2.1.170). Catalysed by 3-isopropylmalate/(R)-2-methylmalate dehydratase large subunit: leuC.
- Links 2-Oxo-6-methylthiohexanoic acid and Dihomomethionine. 2-Oxo-6-methylthiohexanoic acid + L-Amino acid <=> Dihomomethionine + 2-Oxo acid (R08626, EC 2.6.1.-). Catalysed by branched-chain amino acid aminotransferase: FGD68_07615.
- 2-(4'-Methylthio)butylmalic acid <=> 3-(4'-Methylthio)butylmalic acid (R08628, EC 4.2.1.170). Catalysed by 3-isopropylmalate/(R)-2-methylmalate dehydratase large subunit: leuC.
- 2-(5'-Methylthio)pentylmalic acid <=> 3-(5'-Methylthio)pentylmalic acid (R08634, EC 4.2.1.170). Catalysed by 3-isopropylmalate/(R)-2-methylmalate dehydratase large subunit: leuC.
- 2-(6'-Methylthio)hexylmalic acid <=> 3-(6'-Methylthio)hexylmalic acid (R08641, EC 4.2.1.170). Catalysed by 3-isopropylmalate/(R)-2-methylmalate dehydratase large subunit: leuC.
- 2-(7'-Methylthio)heptylmalic acid <=> 3-(7'-Methylthio)heptylmalic acid (R08645, EC 4.2.1.170). Catalysed by 3-isopropylmalate/(R)-2-methylmalate dehydratase large subunit: leuC.

This pathway is 2-Oxocarboxylic acid metabolism - Clavibacter californiensis.
KEGG pathway ccaf01210
Class: Pathway map

## Modules complete in this genome
- Valine/isoleucine biosynthesis, pyruvate => valine / 2-oxobutanoate => isoleucine (M00019)
- Ornithine biosynthesis, glutamate => ornithine (M00028)
- Citrate cycle, first carbon oxidation, oxaloacetate => 2-oxoglutarate (M00010)
- Citrate cycle, second carbon oxidation, 2-oxoglutarate => oxaloacetate (M00011)
- Leucine biosynthesis, 2-oxoisovalerate => 2-oxoisocaproate (M00432)
- Pyruvate oxidation, pyruvate => acetyl-CoA (M00307)
